Carbon fixation in photosynthetic organisms in Lactobacillus sakei subsp. sakei (strain 23K)
Subsystem of Path2Models BMID000000140363, a genome-scale metabolic model of Lactobacillus sakei subsp. sakei (strain 23K). It holds 12 reactions and 11 genes.
The model assigns no subsystems; reactions are grouped by the KEGG pathway of their KEGG reaction, so a group may be only a fragment of its pathway. Arrows are two-way because the pipeline did not curate directions.

reaction | equation | compartment | EC | gene rule | PMID
MNXR2184_i: D-fructose-1,6-bisphosphate D-glyceraldehyde-3-phosphate-lyase (glycerone-phosphate-forming) | D-fructofuranose 1,6-bisphosphate(4-) <-> D-glyceraldehyde 3-phosphate + glycerone phosphate | intracellular | 4.1.2.13 | LSA1527 | -
MNXR2549_i: D-glyceraldehyde-3-phosphate:NAD+ oxidoreductase (phosphorylating) | H(+) + NADH(2-) + 3-phosphonato-D-glyceroyl phosphate(4-) <-> D-glyceraldehyde 3-phosphate + NAD(+) + phosphate | intracellular | 1.2.1.12, 1.2.1.13, 1.2.1.59 | LSA0604 | -
MNXR5115_i: D-glyceraldehyde-3-phosphate aldose-ketose-isomerase | glycerone phosphate <-> D-glyceraldehyde 3-phosphate | intracellular | 5.3.1.1 | LSA0606 | -
MNXR5894_i: D-Xylulose 5-phosphate D-glyceraldehyde-3-phosphate-lyase (adding phosphate; acetyl-phosphate-forming) | H2O + acetyl phosphate(2-) + D-glyceraldehyde 3-phosphate <-> D-xylulose 5-phosphate(2-) + phosphate | intracellular | 4.1.2.22, 4.1.2.9 | LSA0289 | -
MNXR4653_i: D-Ribulose-5-phosphate 3-epimerase | D-xylulose 5-phosphate(2-) <-> D-ribulose 5-phosphate(2-) | intracellular | 5.1.3.1 | LSA0694 | -
MNXR55894_i: D-ribose-5-phosphate aldose-ketose-isomerase | D-ribulose 5-phosphate(2-) <-> D-ribose 5-phosphate | intracellular | 5.3.1.20, 5.3.1.6 | LSA1685 | -
MNXR2550_i: D-glyceraldehyde-3-phosphate:NADP+ oxidoreductase (phosphorylating) | H(+) + 3-phosphonato-D-glyceroyl phosphate(4-) + NADPH <-> NADP(+) + D-glyceraldehyde 3-phosphate + phosphate | intracellular | 1.2.1.13, 1.2.1.59 | LSA0604 | -
MNXR3470_i: (S)-malate:NAD+ oxidoreductase (decarboxylating) | NAD(+) + (S)-malate <-> NADH(2-) + CO(2) + pyruvate | intracellular | 1.1.1.38, 1.1.1.39, 1.1.1.40, 4.1.1.3 | LSA0441 | -
MNXR4389_i: ATP:pyruvate,phosphate phosphotransferase | pyruvate + ATP + phosphate <-> H(+) + diphosphate(3-) + AMP + phosphoenolpyruvate | intracellular | 2.7.9.1 | LSA1141 | -
MNXR2186_i: Sedoheptulose 1,7-bisphosphate D-glyceraldehyde-3-phosphate-lyase | D-erythrose 4-phosphate(2-) + glycerone phosphate <-> sedoheptulose 1,7-bisphosphate(4-) | intracellular | 4.1.2.-, 4.1.2.13 | LSA1527 | -
MNXR39683_i: D-Fructose-1,6-bisphosphate 1-phosphohydrolase | H2O + D-fructofuranose 1,6-bisphosphate(4-) <-> beta-D-fructofuranose 6-phosphate(2-) + phosphate | intracellular | 3.1.3.11 | LSA1778 or LSA1033 | -
MNXR4189_i: ATP:3-phospho-D-glycerate 1-phosphotransferase | 3-phosphonato-D-glyceroyl phosphate(4-) + ADP <-> 3-phospho-D-glycerate + ATP | intracellular | 2.7.2.3 | LSA0605 | -

Genes: LSA1527, LSA0604, LSA0606, LSA1778, LSA1033, LSA0605, LSA1685, LSA0694, LSA0289, LSA1141, LSA0441